364_or_mb1_mdr_rdr_dp_mb2_lib_bz_fix (JorgeAEP/JorgeEspejel_MasterThesis): Terpenoid backbone biosynthesis
Organism: an organism or community that the file does not name
3 reactions and 3 genes.
The model file names no subsystems; reactions are grouped by the subsystem or pathway that their identifiers have in BiGG, VMH, KEGG or MetaCyc, so a group may be only a fragment of its pathway.

reaction | equation | compartment | EC | gene rule | PMID
HMGL: Hydroxymethylglutaryl-CoA lyase | Hydroxymethylglutaryl CoA → Acetoacetate + Acetyl-CoA | cytosol | 4.1.3.4 | POLKBP_01340 or POLKBP_03757 | -
MECDPDH4E | 2-C-methyl-D-erythritol 2,4-cyclodiphosphate + Reduced ferredoxin + H+ ⇌ Oxidized ferredoxin + 1-hydroxy-2-methyl-2-(E)-butenyl 4-diphosphate + H2O | cytosol | - | POLKBP_01140 | -
MECDPDH_syn: 2C-methyl-D-erythritol 2,4 cyclodiphosphate dehydratase | 2-C-methyl-D-erythritol 2,4-cyclodiphosphate + NADPH → 1-hydroxy-2-methyl-2-(E)-butenyl 4-diphosphate + H2O + NADP+ | cytosol | - | POLKBP_01140 | -